Organism: Homo sapiens
Category: Metabolic

Steps
1. NADH + Dihydroxyacetone phosphate + Hydrogen Ion => NAD + Glycerol 3-phosphate; catalysed by Glycerol-3-phosphate dehydrogenase [NAD(+)], cytoplasmic (GPD1)
2. Heneicosanoyl-CoA + Glycerol 3-phosphate => Coenzyme A + LPA(21:0/0:0); catalysed by Glycerol-3-phosphate acyltransferase 1, mitochondrial (GPAM)
3. Anteisopentadecanoyl-CoA + LPA(21:0/0:0) => Coenzyme A + PA(21:0/a-15:0); catalysed by 1-acyl-sn-glycerol-3-phosphate acyltransferase alpha (AGPAT1)
4. Water + PA(21:0/a-15:0) => DG(21:0/a-15:0/0:0) + Phosphate; catalysed by Phosphatidate phosphatase LPIN1 (LPIN1)
5. DG(21:0/a-15:0/0:0) + Isopentadecanoyl-CoA => Coenzyme A + TG(21:0/a-15:0/i-15:0); catalysed by Diacylglycerol O-acyltransferase 1 (DGAT1)

Linked pathways
Glycolysis via Dihydroxyacetone phosphate

Proteins
Glycerol-3-phosphate acyltransferase 1, mitochondrial (GPAM, Q9HCL2); Glycerol-3-phosphate dehydrogenase [NAD(+)], cytoplasmic (GPD1, P21695); 1-acyl-sn-glycerol-3-phosphate acyltransferase alpha (AGPAT1, Q99943); Diacylglycerol O-acyltransferase 1 (DGAT1, O75907); Phosphatidate phosphatase LPIN1 (LPIN1, Q14693)

Metabolites
Anteisopentadecanoyl-CoA; Coenzyme A; DG(21:0/a-15:0/0:0); Dihydroxyacetone phosphate; Glycerol 3-phosphate; Heneicosanoyl-CoA; Hydrogen Ion; Isopentadecanoyl-CoA; LPA(21:0/0:0); NAD; NADH; PA(21:0/a-15:0); Phosphate; TG(21:0/a-15:0/i-15:0); Water

Description
A triglyceride (TG, triacylglycerol, TAG, or triacylglyceride) is an ester derived from glycerol and three fatty acids. Triglycerides are the main constituents of body fat in humans and other animals, as well as vegetable fat. They are also present in the blood to enable the bidirectional transference of adipose fat and blood glucose from the liver, and are a major component of human skin oils. (Wikipedia) De novo biosynthesis of triglycerides is also known as the phosphatidic acid pathway, and it is mainly associated with the liver and adipose tissue. All membrane-localized enzymes are coloured dark green in the image. First, dihydroxyacetone phosphate (or glycerone phosphate) from glycolysis is used by the cytosolic enzyme glycerol-3-phosphate dehydrogenase [NAD(+)] to synthesize sn-glycerol 3-phosphate. Second, the mitochondrial outer membrane enzyme glycerol-3-phosphate acyltransferase esterifies an acyl-group to the sn-1 position of sn-glycerol 3-phosphate to form 1-acyl-sn-glycerol 3-phosphate (lysophosphatidic acid or LPA). The next three steps are localized to the endoplasmic reticulum membrane. The enzyme 1-acyl-sn-glycerol-3-phosphate acyltransferase converts LPA into phosphatidic acid (1,2-diacyl-sn-glycerol 3-phosphate) by esterifying an acyl-group to the sn-2 position of the glycerol backbone. Next, magnesium-dependent phosphatidate phosphatase catalyzes the conversion of phosphatidic acid into diacylglycerol. Last, the enzyme diacylglycerol O-acyltransferase synthesizes triacylglycerol from diacylglycerol and a fatty acyl-CoA.

References
PMID 18238778, PMID 21873652, PMID 16214399, PMID 8944226, PMID 24549054, PMID 7772607, PMID 14702039, PMID 17974005

Pathway: De Novo Triacylglycerol Biosynthesis TG(21:0/a-15:0/i-15:0) (SMP0035567, PW036469)